AGORA2 Helicobacter pylori Hp238: Aminosugar metabolism
Organism: Helicobacter pylori Hp238
6 reactions and 6 genes.
Reactions are grouped by the subsystem they have in other AGORA2 strains.

1. CMP Sialic Acid Synthase, EC 2.7.7.43
   N-acetylneuraminate + CTP => CMP-N-acetyl-beta-neuraminate(2-) + Diphosphate  (cytoplasm)
   Genes: Helicobacter_pylori_Hp238__.RAST.CDS.361

2. Glutamine-Fructose-6-Phosphate Transaminase, EC 2.6.1.16
   D-Fructose 6-phosphate + L-glutamine => D-Glucosamine 6-phosphate + L-glutamate  (cytoplasm)
   Genes: Helicobacter_pylori_Hp238__.RAST.CDS.1530

3. UDP-N-Acetylglucosamine Diphosphorylase, EC 2.7.7.23
   N-Acetyl-D-glucosamine 1-phosphate + proton + UTP => Diphosphate + UDP-N-acetyl-alpha-D-glucosamine(2-)  (cytoplasm)
   Genes: Helicobacter_pylori_Hp238__.RAST.CDS.717 and Helicobacter_pylori_Hp238__.RAST.CDS.717

4. UDP-N-Acetylglucosamine 4-Epimerase, EC 5.1.3.7
   UDP-N-acetyl-alpha-D-glucosamine(2-) <=> UDP-N-acetyl-D-galactosamine(2-)  (cytoplasm)
   Genes: Helicobacter_pylori_Hp238__.RAST.CDS.1116

5. UDP-N-acetylglucosamine acyltransferase, EC 2.3.1.129
   (R)-3-Hydroxytetradecanoyl-[acyl-carrier protein] + UDP-N-acetyl-alpha-D-glucosamine(2-) <=> acyl carrier protein + UDP-3-O-(3-hydroxytetradecanoyl)-N-acetylglucosamine  (cytoplasm)
   Genes: Helicobacter_pylori_Hp238__.RAST.CDS.30

6. UDP-N-acetylglucosamine 1-carboxyvinyltransferase (EC 2.5.1.7)
   Phosphoenolpyruvate + UDP-N-acetyl-alpha-D-glucosamine(2-) <=> hydrogenphosphate + UDP-N-acetyl-3-O-(1-carboxyvinyl)-D-glucosamine  (cytoplasm)
   Genes: Helicobacter_pylori_Hp238__.RAST.CDS.750